Metabolic pathways - Paraburkholderia pallida (part 7 of 12)
KEGG pathway ppai01100
Organism: Paraburkholderia pallida (Prokaryotes > Bacteria > Betaproteobacteria > Paraburkholderia)
Derived from the reference map by orthology, which does not show that the pathway is active here.

[Pyridoxal phosphate biosynthesis, erythrose-4P => pyridoxal-P (module M00124, partly present)]
Step 3: 2-Oxo-3-hydroxy-4-phosphobutanoate <=> O-Phospho-4-hydroxy-L-threonine. O-Phospho-4-hydroxy-L-threonine + 2-Oxoglutarate <=> 2-Oxo-3-hydroxy-4-phosphobutanoate + L-Glutamate (R05085, EC 2.6.1.52). Catalysed by phosphoserine aminotransferase: serC.
Step 4: O-Phospho-4-hydroxy-L-threonine <=> 2-Amino-3-oxo-4-phosphonooxybutyrate. O-Phospho-4-hydroxy-L-threonine + NAD+ <=> 2-Amino-3-oxo-4-phosphonooxybutyrate + NADH + H+ (R05681, EC 1.1.1.262). Catalysed by 4-hydroxythreonine-4-phosphate dehydrogenase: pdxA (E1956_05540).
Step 5: 2-Amino-3-oxo-4-phosphonooxybutyrate <=> 3-Amino-2-oxopropyl phosphate. 2-Amino-3-oxo-4-phosphonooxybutyrate <=> 3-Amino-2-oxopropyl phosphate + CO2 (R07406, EC 1.1.1.262). Catalysed by 4-hydroxythreonine-4-phosphate dehydrogenase: pdxA.
Step 6: 3-Amino-2-oxopropyl phosphate <=> Pyridoxine phosphate. 3-Amino-2-oxopropyl phosphate + 1-Deoxy-D-xylulose 5-phosphate <=> Pyridoxine phosphate + Orthophosphate + 2 H2O (R05838, EC 2.6.99.2). Catalysed by pyridoxine 5-phosphate synthase: pdxJ (E1956_07950).
Step 7: Pyridoxine phosphate <=> Pyridoxal phosphate. Pyridoxine phosphate + Oxygen <=> Hydrogen peroxide + Pyridoxal phosphate (R00278, EC 1.4.3.5). Catalysed by pyridoxamine 5'-phosphate oxidase: pdxH (E1956_00185), E1956_20900.

[Nicotinate degradation, nicotinate => fumarate (module M00622, partly present)]
Step 1: Nicotinate <=> 6-Hydroxynicotinate. Nicotinate + H2O + 2 Ferricytochrome <=> 6-Hydroxynicotinate + 2 Ferrocytochrome + 2 H+ (R09473, EC 1.17.2.1). Catalysed by nicotinate dehydrogenase subunit A: E1956_29270, E1956_33335, E1956_34535, E1956_36105; nicotinate dehydrogenase subunit B: E1956_29265, E1956_33330, E1956_34540, E1956_36110.
Step 2: 6-Hydroxynicotinate <=> 2,5-Dihydroxypyridine. Reaction R08764. No gene is listed for this step.
Step 3: 2,5-Dihydroxypyridine <=> N-Formylmaleamic acid. 2,5-Dihydroxypyridine + Oxygen <=> N-Formylmaleamic acid (R09125, EC 1.13.11.9). Catalysed by 2,5-dihydroxypyridine 5,6-dioxygenase: E1956_29580.
Step 4: N-Formylmaleamic acid <=> Maleamate. N-Formylmaleamic acid + H2O <=> Maleamate + Formate (R09126, EC 3.5.1.106). Catalysed by N-formylmaleamate deformylase: E1956_29585.
Step 5: Maleamate <=> Maleic acid. Maleic acid + Ammonia <=> Maleamate + H2O (R03540, EC 3.5.1.107). Catalysed by maleamate amidohydrolase: E1956_29575.
Step 6: Maleic acid <=> Fumarate (R01087, EC 5.2.1.1). Catalysed by maleate isomerase: E1956_10690, E1956_20755, E1956_20975, E1956_28565, E1956_29550, E1956_29590.

[Biotin biosynthesis, pimeloyl-ACP/CoA => biotin (module M00123, partly present)]
Step 1: Pimeloyl-[acyl-carrier protein] <=> 8-Amino-7-oxononanoate. Pimeloyl-[acyl-carrier protein] + L-Alanine <=> 8-Amino-7-oxononanoate + Acyl-carrier protein + CO2 (R10124, EC 2.3.1.47). Catalysed by 8-amino-7-oxononanoate synthase: bioF (E1956_06995).
Step 2: New starting compound: Pimeloyl-CoA <=> 8-Amino-7-oxononanoate. Pimeloyl-CoA + L-Alanine <=> 8-Amino-7-oxononanoate + CoA + CO2 (R03210, EC 2.3.1.47). Catalysed by 8-amino-7-oxononanoate synthase: bioF.
Step 3: 8-Amino-7-oxononanoate <=> 7,8-Diaminononanoate. Reaction R03231. No gene is listed for this step.
Step 4: 7,8-Diaminononanoate <=> Dethiobiotin. ATP + 7,8-Diaminononanoate + CO2 <=> ADP + Orthophosphate + Dethiobiotin (R03182, EC 6.3.3.3). Catalysed by dethiobiotin synthetase: bioD (E1956_07000).
Step 5: Dethiobiotin <=> Biotin. Dethiobiotin + Sulfur donor + 2 S-Adenosyl-L-methionine + 2 e- + 2 H+ <=> Biotin + 2 L-Methionine + 2 5'-Deoxyadenosine (R01078, EC 2.8.1.6). Catalysed by biotin synthase: bioB (E1956_07005).

[Assimilatory sulfate reduction, sulfate => H2S (module M00176, partly present)]
Step 1: Sulfate <=> Adenylyl sulfate. ATP + Sulfate <=> Diphosphate + Adenylyl sulfate (R00529, EC 2.7.7.4). Catalysed by bifunctional enzyme CysN/CysC: cysN (E1956_28085); sulfate adenylyltransferase subunit 1: E1956_14605; sulfate adenylyltransferase subunit 2: cysD (E1956_14610), cysD (E1956_28090).
Step 2: Adenylyl sulfate <=> 3'-Phosphoadenylyl sulfate. ATP + Adenylyl sulfate <=> ADP + 3'-Phosphoadenylyl sulfate (R00509, EC 2.7.1.25). Catalysed by adenylylsulfate kinase: cysC (E1956_14990), cysC (E1956_15005); bifunctional enzyme CysN/CysC: cysN.
Step 3: 3'-Phosphoadenylyl sulfate <=> Sulfite. Thioredoxin + 3'-Phosphoadenylyl sulfate <=> Thioredoxin disulfide + Sulfite + Adenosine 3',5'-bisphosphate (R02021, EC 1.8.4.8). Catalysed by phosphoadenosine phosphosulfate reductase: E1956_14615.
Step 4: Sulfite <=> Hydrogen sulfide. Hydrogen sulfide + 3 NADP+ + 3 H2O <=> Sulfite + 3 NADPH + 3 H+ (R00858, EC 1.8.1.2). Catalysed by sulfite reductase (NADPH) hemoprotein beta-component: E1956_14625.

[Ketone body biosynthesis, acetyl-CoA => acetoacetate/3-hydroxybutyrate/acetone (module M00088, partly present)]
Step 1: Acetyl-CoA <=> Acetoacetyl-CoA. Reaction R00238 (E1956_06970, E1956_08660, E1956_10135, E1956_10435, E1956_10620, E1956_16065, E1956_19325, E1956_28560, E1956_29330, E1956_29720, E1956_32160, E1956_33475, E1956_37160, E1956_37190, E1956_38845, E1956_40320, E1956_42900, E1956_43060, E1956_43970, E1956_05485, E1956_18220, E1956_29680, E1956_41355), as in step 28 of module M00087.
Step 2: Acetoacetyl-CoA + Acetyl-CoA <=> (S)-3-Hydroxy-3-methylglutaryl-CoA. Reaction R01978. No gene is listed for this step.
Step 3: (S)-3-Hydroxy-3-methylglutaryl-CoA <=> Acetoacetate + Acetyl-CoA. Reaction R01360 (E1956_01915, E1956_21055, E1956_39730), as in step 8 of module M00036.
Step 4: Acetoacetate <=> (R)-3-Hydroxybutanoate. (R)-3-Hydroxybutanoate + NAD+ <=> Acetoacetate + NADH + H+ (R01361, EC 1.1.1.30). Catalysed by 3-hydroxybutyrate dehydrogenase: E1956_08365, E1956_25210, E1956_32485.
Step 5: From the product of step 3: Acetoacetate <=> Acetone. Acetoacetate <=> Acetone + CO2 (R01366, EC 4.1.1.4). Catalysed by acetoacetate decarboxylase: E1956_25205, E1956_31885, E1956_32480.

[GABA (gamma-Aminobutyrate) shunt (module M00027, partly present)]
Step 1: L-Glutamate <=> 4-Aminobutanoate. Reaction R00261. No gene is listed for this step.
Step 2: 4-Aminobutanoate <=> Succinate semialdehyde. 4-Aminobutanoate + 2-Oxoglutarate <=> Succinate semialdehyde + L-Glutamate (R01648, EC 2.6.1.19). Catalysed by 4-aminobutyrate aminotransferase: gabT (E1956_25785).
Step 3: Succinate semialdehyde <=> Succinate. Succinate semialdehyde + NAD+ + H2O <=> Succinate + NADH + H+ (R00713, EC 1.2.1.16). Catalysed by succinate-semialdehyde dehydrogenase / glutarate-semialdehyde dehydrogenase: E1956_06720, E1956_16565, E1956_17530, E1956_17695, E1956_21690, gabD (E1956_25780), E1956_32090, E1956_33540, E1956_36280, E1956_37485, E1956_40490. Alternatively: Succinate semialdehyde + NADP+ + H2O <=> Succinate + NADPH + H+ (R00714, EC 1.2.1.16, 1.2.1.79). Catalysed by succinate-semialdehyde dehydrogenase / glutarate-semialdehyde dehydrogenase: E1956_06720, E1956_16565, E1956_17530, E1956_17695, E1956_21690, gabD, E1956_32090, E1956_33540, E1956_36280, E1956_37485, E1956_40490.

[Methionine degradation (module M00035, partly present)]
Step 1: L-Methionine <=> S-Adenosyl-L-methionine. Reaction R00177 (E1956_02385), as in step 1 of module M00034.
Step 2: S-Adenosyl-L-methionine <=> S-Adenosyl-L-homocysteine. S-Adenosyl-L-methionine + DNA cytosine <=> S-Adenosyl-L-homocysteine + 5-Methylcytosine in DNA (R04858, EC 2.1.1.37). Catalysed by DNA (cytosine-5)-methyltransferase 1: dcm (E1956_14140), dcm (E1956_35120), dcm (E1956_35140).
Step 3: S-Adenosyl-L-homocysteine <=> L-Homocysteine. S-Adenosyl-L-homocysteine + H2O <=> Adenosine + L-Homocysteine (R00192, EC 3.13.2.1). Catalysed by adenosylhomocysteinase: E1956_03800.
Step 4: L-Serine + L-Homocysteine <=> L-Cystathionine. Reaction R01290. No gene is listed for this step.

[Polyamine biosynthesis, arginine => agmatine => putrescine => spermidine (module M00133, partly present)]
Step 1: L-Arginine <=> Agmatine. L-Arginine <=> Agmatine + CO2 (R00566, EC 4.1.1.19). Catalysed by arginine decarboxylase: E1956_14395.
Step 2: Agmatine <=> Putrescine. Agmatine + H2O <=> Putrescine + Urea (R01157, EC 3.5.3.11). Catalysed by agmatinase: speB (E1956_22625), speB (E1956_25185), speB (E1956_38385).
Step 3: New starting compound: S-Adenosyl-L-methionine <=> S-Adenosylmethioninamine. Reaction R00178. No gene is listed for this step.
Step 4: S-Adenosylmethioninamine + Putrescine <=> Spermidine. Reaction R01920 (E1956_44590), as in step 3 of module M00034.

[GABA biosynthesis, prokaryotes, putrescine => GABA (module M00136, partly present)]
Step 1: Putrescine <=> gamma-L-Glutamylputrescine. Reaction R07414. No gene is listed for this step.
Step 2: gamma-L-Glutamylputrescine <=> gamma-Glutamyl-gamma-aminobutyraldehyde. gamma-L-Glutamylputrescine + H2O + Oxygen <=> gamma-Glutamyl-gamma-aminobutyraldehyde + Ammonia + Hydrogen peroxide (R07415, EC 1.4.3.-). Catalysed by gamma-glutamylputrescine oxidase: E1956_16245, E1956_25125, E1956_27460, E1956_38730.
Step 3: gamma-Glutamyl-gamma-aminobutyraldehyde <=> 4-(L-gamma-Glutamylamino)butanoate. gamma-Glutamyl-gamma-aminobutyraldehyde + NAD+ + H2O <=> 4-(L-gamma-Glutamylamino)butanoate + NADH + H+ (R07417, EC 1.2.1.99). Catalysed by 4-(gamma-glutamylamino)butanal dehydrogenase: E1956_16430, E1956_25180, E1956_33675, E1956_41420. Alternatively: gamma-Glutamyl-gamma-aminobutyraldehyde + NADP+ + H2O <=> 4-(L-gamma-Glutamylamino)butanoate + NADPH + H+ (R07418, EC 1.2.1.99). Catalysed by 4-(gamma-glutamylamino)butanal dehydrogenase: E1956_16430, E1956_25180, E1956_33675, E1956_41420.
Step 4: 4-(L-gamma-Glutamylamino)butanoate <=> 4-Aminobutanoate. Reaction R07419. No gene is listed for this step.

[Glucuronate degradation, glucuronate => pyruvate + glyceraldehyde-3P (module M00061, partly present)]
Step 1: D-Glucuronate <=> D-Fructuronate (R01482, EC 5.3.1.12). Catalysed by glucuronate isomerase: uxaC (E1956_40385).
Step 2: D-Fructuronate <=> D-Mannonate. Reaction R02454. No gene is listed for this step.
Step 3: D-Mannonate <=> 2-Dehydro-3-deoxy-D-gluconate. Reaction R05606. No gene is listed for this step.
Step 4: 2-Dehydro-3-deoxy-D-gluconate <=> 2-Dehydro-3-deoxy-6-phospho-D-gluconate. ATP + 2-Dehydro-3-deoxy-D-gluconate <=> ADP + 2-Dehydro-3-deoxy-6-phospho-D-gluconate (R01541, EC 2.7.1.45). Catalysed by 2-dehydro-3-deoxygluconokinase: E1956_10165, E1956_10905.
Step 5: 2-Dehydro-3-deoxy-6-phospho-D-gluconate <=> Pyruvate + D-Glyceraldehyde 3-phosphate. Reaction R05605 (eda), as in step 4 of module M00008.

[C1-unit interconversion, prokaryotes (module M00140, partly present)]
Step 1: Tetrahydrofolate <=> 5,10-Methylenetetrahydrofolate. Reaction R00945 (E1956_06190, E1956_19005, E1956_20540, E1956_31545), as in step 4 of module M00975.
Step 2: 5,10-Methylenetetrahydrofolate <=> 5,10-Methenyltetrahydrofolate. 5,10-Methylenetetrahydrofolate + NADP+ <=> 5,10-Methenyltetrahydrofolate + NADPH (R01220, EC 1.5.1.5). Catalysed by methylenetetrahydrofolate dehydrogenase (NADP+) / methenyltetrahydrofolate cyclohydrolase: folD (E1956_12155), folD (E1956_20580).
Step 3: 5,10-Methenyltetrahydrofolate <=> 10-Formyltetrahydrofolate. 5,10-Methenyltetrahydrofolate + H2O <=> 10-Formyltetrahydrofolate + H+ (R01655, EC 3.5.4.9). Catalysed by methylenetetrahydrofolate dehydrogenase (NADP+) / methenyltetrahydrofolate cyclohydrolase: folD.
Step 4: 10-Formyltetrahydrofolate <=> Tetrahydrofolate. Reaction R00943. No gene is listed for this step.

[Isoleucine biosynthesis, pyruvate => 2-oxobutanoate (module M00535, partly present)]
Step 1: Pyruvate <=> (R)-2-Methylmalate. Reaction R07399. No gene is listed for this step.
Step 2: (R)-2-Methylmalate <=> 2-Methylmaleate. (R)-2-Methylmalate <=> 2-Methylmaleate + H2O (R03896, EC 4.2.1.35). Catalysed by 3-isopropylmalate/(R)-2-methylmalate dehydratase large subunit: leuC, E1956_38055; 3-isopropylmalate/(R)-2-methylmalate dehydratase small subunit: leuD.
Step 3: 2-Methylmaleate <=> D-erythro-3-Methylmalate. 2-Methylmaleate + H2O <=> D-erythro-3-Methylmalate (R03898, EC 4.2.1.35). Catalysed by 3-isopropylmalate/(R)-2-methylmalate dehydratase large subunit: leuC, E1956_38055; 3-isopropylmalate/(R)-2-methylmalate dehydratase small subunit: leuD.
Step 4: D-erythro-3-Methylmalate <=> 2-Oxobutanoate. 2-Oxobutanoate + CO2 + NADH + H+ <=> D-erythro-3-Methylmalate + NAD+ (R00994, EC 1.1.1.85). Catalysed by 3-isopropylmalate dehydrogenase: E1956_21935, leuB.

[Thiamine salvage pathway, HMP/HET => TMP (module M00899, partly present)]
Step 1: 5-(2-Hydroxyethyl)-4-methylthiazole <=> 4-Methyl-5-(2-phosphooxyethyl)thiazole. Reaction R04448. No gene is listed for this step.
Step 2: New starting compound: 4-Amino-5-hydroxymethyl-2-methylpyrimidine <=> 4-Amino-2-methyl-5-(phosphooxymethyl)pyrimidine. ATP + 4-Amino-5-hydroxymethyl-2-methylpyrimidine <=> ADP + 4-Amino-2-methyl-5-(phosphooxymethyl)pyrimidine (R03471, EC 2.7.1.49). Catalysed by hydroxymethylpyrimidine/phosphomethylpyrimidine kinase: thiD, E1956_15175.
Step 3: 4-Amino-2-methyl-5-(phosphooxymethyl)pyrimidine <=> 4-Amino-5-hydroxymethyl-2-methylpyrimidine diphosphate. Reaction R04509 (thiD, E1956_15175), as in step 7 of module M00895.
Step 4: 4-Amino-5-hydroxymethyl-2-methylpyrimidine diphosphate + 4-Methyl-5-(2-phosphooxyethyl)thiazole <=> Thiamin monophosphate. 4-Amino-5-hydroxymethyl-2-methylpyrimidine diphosphate + 4-Methyl-5-(2-phosphooxyethyl)thiazole <=> Diphosphate + Thiamin monophosphate (R03223, EC 2.5.1.3). Catalysed by thiamine-phosphate pyrophosphorylase: thiE.

[GABA biosynthesis, eukaryotes, putrescine => GABA (module M00135, partly present)]
Step 1: Putrescine <=> N-Acetylputrescine. Reaction R01156. No gene is listed for this step.
Step 2: N-Acetylputrescine <=> N4-Acetylaminobutanal. N-Acetylputrescine + H2O + Oxygen <=> N4-Acetylaminobutanal + Ammonia + Hydrogen peroxide (R04025, EC 1.4.3.4). Catalysed by monoamine oxidase: E1956_16220, E1956_16265, E1956_42780, E1956_42815.
Step 3: N4-Acetylaminobutanal <=> 4-Acetamidobutanoate. N4-Acetylaminobutanal + NAD+ + H2O <=> 4-Acetamidobutanoate + NADH + H+ (R05050, EC 1.2.1.3). Catalysed by aldehyde dehydrogenase (NAD+): E1956_11100, E1956_14330, E1956_16095, E1956_16130, E1956_24285, E1956_34455, E1956_35970, E1956_40910, E1956_42920.
Step 4: 4-Acetamidobutanoate <=> 4-Aminobutanoate. Reaction R01987. No gene is listed for this step.

[Galactose degradation, Leloir pathway, galactose => alpha-D-glucose-1P (module M00632, partly present)]
Step 1: D-Galactose <=> alpha-D-Galactose (R10619, EC 5.1.3.3). Catalysed by aldose 1-epimerase: E1956_00905, E1956_12625.
Step 2: alpha-D-Galactose <=> alpha-D-Galactose 1-phosphate. Reaction R01092. No gene is listed for this step.
Step 3: alpha-D-Galactose 1-phosphate + UDP-glucose <=> UDP-alpha-D-galactose + D-Glucose 1-phosphate. Reaction R00955. No gene is listed for this step.
Step 4: UDP-alpha-D-galactose <=> UDP-glucose. UDP-glucose <=> UDP-alpha-D-galactose (R00291, EC 5.1.3.2). Catalysed by UDP-glucose 4-epimerase: galE (E1956_15000).

[Toluene degradation, toluene => benzoate (module M00538, partly present)]
Step 1: Toluene <=> Benzyl alcohol. Reaction R02550. No gene is listed for this step.
Step 2: Benzyl alcohol <=> Benzaldehyde. Benzyl alcohol + NAD+ <=> Benzaldehyde + NADH + H+ (R01763, EC 1.1.1.90). Catalysed by aryl-alcohol dehydrogenase: E1956_33625, E1956_34680.
Step 3: Benzaldehyde <=> Benzoate. Benzaldehyde + NAD+ + H2O <=> Benzoate + NADH + H+ (R01419, EC 1.2.1.28). Catalysed by benzaldehyde dehydrogenase (NAD): E1956_34525, E1956_34685, E1956_38935, E1956_42015.

[Glycogen degradation, glycogen => glucose-6P (module M00855, partly present)]
Step 1: Starch <=> D-Glucose 1-phosphate. Starch + Orthophosphate <=> Amylose + D-Glucose 1-phosphate (R02111, EC 2.4.1.1). Catalysed by glycogen phosphorylase: E1956_25650, E1956_33070; 4-alpha-glucanotransferase: malQ (E1956_15430).
Step 2: D-Glucose 1-phosphate <=> D-Glucose 6-phosphate (R08639, EC 5.4.2.2). Catalysed by phosphomannomutase / phosphoglucomutase: E1956_14850.

[D-Arginine racemization, D-arginine => L-arginine (module M00947, partly present)]
Step 1: D-Arginine <=> 5-Guanidino-2-oxopentanoate. Reaction R11018. No gene is listed for this step.
Step 2: 5-Guanidino-2-oxopentanoate <=> L-Arginine. 5-Guanidino-2-oxopentanoate + NADH + H+ + Ammonia <=> L-Arginine + NAD+ + H2O (R11031, EC 1.4.1.25). Catalysed by L-arginine dehydrogenase: E1956_18045. Alternatively: 5-Guanidino-2-oxopentanoate + NADPH + H+ + Ammonia <=> L-Arginine + NADP+ + H2O (R11032, EC 1.4.1.25). Catalysed by L-arginine dehydrogenase: E1956_18045.

[GDP-DDmanHep biosynthesis, sedoheptulose-7P => GDP-DDmanHep (module M01028, partly present)]
Step 1: Sedoheptulose 7-phosphate <=> D-glycero-alpha-D-manno-Heptose 7-phosphate (R09769, EC 5.3.1.28). Catalysed by D-sedoheptulose 7-phosphate isomerase: E1956_02155.
Step 2: D-glycero-alpha-D-manno-Heptose 7-phosphate <=> D-glycero-alpha-D-manno-Heptose 1,7-bisphosphate. Reaction R09770. No gene is listed for this step.
Step 3: D-glycero-alpha-D-manno-Heptose 1,7-bisphosphate <=> D-glycero-alpha-D-manno-Heptose 1-phosphate. D-glycero-alpha-D-manno-Heptose 1,7-bisphosphate + H2O <=> D-glycero-alpha-D-manno-Heptose 1-phosphate + Orthophosphate (R09771, EC 3.1.3.83). Catalysed by D-glycero-D-manno-heptose 1,7-bisphosphate phosphatase: gmhB.
Step 4: D-glycero-alpha-D-manno-Heptose 1-phosphate <=> GDP-D-glycero-alpha-D-manno-heptose. Reaction R09772. No gene is listed for this step.

[Dimethylsulfoniopropionate (DMSP) degradation, demethylation pathway, DMSP => methanethiol (module M00990, partly present)]
Step 1: S,S-Dimethyl-beta-propiothetin <=> 3-(Methylthio)propanoate. Reaction R10333. No gene is listed for this step.
Step 2: 3-(Methylthio)propanoate <=> 3-(Methylthio)propanoyl-CoA. ATP + 3-(Methylthio)propanoate + CoA <=> AMP + Diphosphate + 3-(Methylthio)propanoyl-CoA (R10820, EC 6.2.1.44). Catalysed by 3-(methylthio)propionyl---CoA ligase: E1956_10420, E1956_23975, E1956_30345.
Step 3: 3-(Methylthio)propanoyl-CoA <=> 3-(Methylthio)acryloyl-CoA. 3-(Methylthio)propanoyl-CoA + Acceptor <=> 3-(Methylthio)acryloyl-CoA + Reduced acceptor (R11130, EC 1.3.99.41). Catalysed by 3-(methylsulfanyl)propanoyl-CoA dehydrogenase: E1956_05475, E1956_07505, E1956_18260, E1956_38855.
Step 4: 3-(Methylthio)acryloyl-CoA <=> Methanethiol + Acetaldehyde. Reaction R10936. No gene is listed for this step.

[Further reactions]
* 3-Oxopropanoate <=> 3-Hydroxypropanoate. 3-Hydroxypropanoate + NADP+ <=> 3-Oxopropanoate + NADPH + H+ (R09289, EC 1.1.1.-). Catalysed by 3-hydroxypropanoate dehydrogenase: E1956_22195, E1956_39205; 3-hydroxy acid dehydrogenase / malonic semialdehyde reductase: ydfG (E1956_06185).
* 3-Hydroxypropionyl-CoA <=> Propenoyl-CoA. 3-Hydroxypropionyl-CoA <=> Propenoyl-CoA + H2O (R03045, EC 4.2.1.17). Catalysed by enoyl-CoA hydratase: E1956_05015; 3-hydroxyacyl-CoA dehydrogenase / enoyl-CoA hydratase / 3-hydroxybutyryl-CoA epimerase: E1956_19320, E1956_43965.
* Propenoyl-CoA <=> Propanoyl-CoA. Propanoyl-CoA + NADP+ <=> Propenoyl-CoA + NADPH + H+ (R00919, EC 1.3.1.-). Catalysed by acrylyl-CoA reductase (NADPH): E1956_09100, E1956_37305.
* Propanoyl-CoA <=> L-erythro-3-Methylmalyl-CoA. Propanoyl-CoA + Glyoxylate <=> L-erythro-3-Methylmalyl-CoA (R00934, EC 4.1.3.24). Catalysed by malyl-CoA/(S)-citramalyl-CoA lyase: E1956_20570.
* 3-Methylfumaryl-CoA <=> (3S)-Citramalyl-CoA. 3-Methylfumaryl-CoA + H2O <=> (3S)-Citramalyl-CoA (R09282, EC 4.2.1.153). Catalysed by 3-methylfumaryl-CoA hydratase: E1956_08690, E1956_32280.
* (3S)-Citramalyl-CoA <=> Acetyl-CoA + Pyruvate (R00237, EC 4.1.3.25). Catalysed by malyl-CoA/(S)-citramalyl-CoA lyase: E1956_20570.
* trans,trans-Farnesyl diphosphate <=> Presqualene diphosphate. 2 trans,trans-Farnesyl diphosphate <=> Diphosphate + Presqualene diphosphate (R00702, EC 2.5.1.21). Catalysed by farnesyl-diphosphate farnesyltransferase: E1956_21215.
* Presqualene diphosphate <=> Squalene. Presqualene diphosphate + NADPH + H+ <=> Diphosphate + Squalene + NADP+ (R02872, EC 2.5.1.21). Catalysed by farnesyl-diphosphate farnesyltransferase: E1956_21215.
* 3-Oxo-OPC8-CoA <=> OPC6-CoA. OPC6-CoA + Acetyl-CoA <=> CoA + 3-Oxo-OPC8-CoA (R07891, EC 2.3.1.16). Catalysed by acetyl-CoA acyltransferase: E1956_05485, E1956_18220, E1956_29680, E1956_41355.
* 3-Oxo-OPC6-CoA <=> OPC4-CoA. OPC4-CoA + Acetyl-CoA <=> CoA + 3-Oxo-OPC6-CoA (R07895, EC 2.3.1.16). Catalysed by acetyl-CoA acyltransferase: E1956_05485, E1956_18220, E1956_29680, E1956_41355.
* 3-Oxo-OPC4-CoA <=> (+)-7-Isojasmonic acid CoA. (+)-7-Isojasmonic acid CoA + Acetyl-CoA <=> CoA + 3-Oxo-OPC4-CoA (R07899, EC 2.3.1.16). Catalysed by acetyl-CoA acyltransferase: E1956_05485, E1956_18220, E1956_29680, E1956_41355.
* Acetoacetyl-CoA <=> (R)-3-Hydroxybutanoyl-CoA. (R)-3-Hydroxybutanoyl-CoA + NADP+ <=> Acetoacetyl-CoA + NADPH + H+ (R01977, EC 1.1.1.36). Catalysed by acetoacetyl-CoA reductase: E1956_10140, phbB (E1956_32155), E1956_40710.
* 2-Oxoglutarate <=> L-Glutamate. L-Glutamate + NADP+ + H2O <=> 2-Oxoglutarate + Ammonia + NADPH + H+ (R00248, EC 1.4.1.13, 1.4.1.3). Catalysed by glutamate dehydrogenase (NAD(P)+): E1956_00725; glutamate synthase (NADPH) large chain: E1956_04570; glutamate synthase (NADPH) small chain: E1956_04575.
* Geranylgeranyl diphosphate <=> Prephytoene diphosphate. 2 Geranylgeranyl diphosphate <=> Diphosphate + Prephytoene diphosphate (R02065, EC 2.5.1.32). Catalysed by 15-cis-phytoene synthase: E1956_10295.
* Prephytoene diphosphate <=> 15-cis-Phytoene. Prephytoene diphosphate <=> Diphosphate + 15-cis-Phytoene (R04218, EC 2.5.1.32). Catalysed by 15-cis-phytoene synthase: E1956_10295.
* trans-Anhydromevalonate 5-phosphate <=> Isopentenyl phosphate. trans-Anhydromevalonate 5-phosphate <=> Isopentenyl phosphate + CO2 (R12895, EC 4.1.1.126). Catalysed by flavin prenyltransferase: E1956_04855, E1956_27535.
* Phosphoenolpyruvate <=> Pyruvate. ATP + Pyruvate <=> ADP + Phosphoenolpyruvate (R00200, EC 2.7.1.40). Catalysed by pyruvate kinase: pyk (E1956_05895), pyk (E1956_37510).
* 5-Methylphenazine-1-carboxylate <=> Pyocyanine. 5-Methylphenazine-1-carboxylate + NADH + Oxygen <=> Pyocyanine + NAD+ + CO2 + H2O (R11346, EC 1.14.13.218). Catalysed by 5-methylphenazine-1-carboxylate 1-monooxygenase: E1956_36370.
* 5-Oxopentanoate <=> Glutarate. 5-Oxopentanoate + NAD+ + H2O <=> Glutarate + NADH + H+ (R02401, EC 1.2.1.20). Catalysed by succinate-semialdehyde dehydrogenase / glutarate-semialdehyde dehydrogenase: E1956_06720, E1956_16565, E1956_17530, E1956_17695, E1956_21690, gabD, E1956_32090, E1956_33540, E1956_36280, E1956_37485, E1956_40490.
* Glutarate <=> Glutaryl-CoA. Glutarate + Succinyl-CoA <=> Glutaryl-CoA + Succinate (R13035, EC 2.8.3.-). Catalysed by glutaryl-CoA transferase: E1956_12985, E1956_34630.
* Glutaryl-CoA <=> Crotonoyl-CoA. Glutaryl-CoA + Electron-transferring flavoprotein <=> Crotonoyl-CoA + Reduced electron-transferring flavoprotein + CO2 (R02488, EC 1.3.8.6). Catalysed by glutaryl-CoA dehydrogenase: E1956_06245.
* Uridine <=> alpha-D-Ribose 1-phosphate. Uridine + Orthophosphate <=> Uracil + alpha-D-Ribose 1-phosphate (R01876, EC 2.4.2.2). Catalysed by purine/pyrimidine-nucleoside phosphorylase: E1956_26335.
* D-Ribulose 1-phosphate <=> Glycerone phosphate. D-Ribulose 1-phosphate <=> Glycerone phosphate + Glycolaldehyde (R12696, EC 4.1.2.17). Catalysed by L-fuculose-phosphate aldolase: E1956_38085.
* Demethylmenaquinol <=> Menaquinol. Demethylmenaquinol + S-Adenosyl-L-methionine <=> Menaquinol + S-Adenosyl-L-homocysteine (R09736, EC 2.1.1.163). Catalysed by demethylmenaquinone methyltransferase / 2-methoxy-6-polyprenyl-1,4-benzoquinol methylase: ubiE.
* UDP-glucose <=> UDP-glucuronate. UDP-glucose + H2O + 2 NAD+ <=> UDP-glucuronate + 2 NADH + 2 H+ (R00286, EC 1.1.1.22). Catalysed by UDPglucose 6-dehydrogenase: E1956_05605, E1956_07435, E1956_17300.
* D-Xylulose <=> D-Xylulose 5-phosphate. ATP + D-Xylulose <=> ADP + D-Xylulose 5-phosphate (R01639, EC 2.7.1.17). Catalysed by xylulokinase: E1956_06005, xylB (E1956_06080), xylB (E1956_12610).
* L-Galactose <=> L-Galactono-1,4-lactone. L-Galactose + NAD+ <=> L-Galactono-1,4-lactone + NADH + H+ (R07675, EC 1.1.1.122). Catalysed by D-threo-aldose 1-dehydrogenase: E1956_24135, E1956_31230.
* Pyruvate <=> L-Alanine. L-Alanine + 2-Oxoglutarate <=> Pyruvate + L-Glutamate (R00258, EC 2.6.1.2). Catalysed by alanine-synthesizing transaminase: E1956_09900.
* 2-Hydroxy-6-oxo-6-phenylhexa-2,4-dienoate <=> 2-Hydroxy-2,4-pentadienoate + Benzoate. 2-Hydroxy-6-oxo-6-phenylhexa-2,4-dienoate + H2O <=> Benzoate + 2-Hydroxy-2,4-pentadienoate (R02606, EC 3.7.1.8). Catalysed by 2,6-dioxo-6-phenylhexa-3-enoate hydrolase: bphD (E1956_45905).
* 2-Hydroxy-6-oxo-6-(4'-chlorophenyl)-hexa-2,4-dienoate <=> 2-Hydroxy-2,4-pentadienoate + 4-Chlorobenzoate. 2-Hydroxy-6-oxo-6-(4'-chlorophenyl)-hexa-2,4-dienoate + H2O <=> 4-Chlorobenzoate + 2-Hydroxy-2,4-pentadienoate (R05359, EC 3.7.1.8). Catalysed by 2,6-dioxo-6-phenylhexa-3-enoate hydrolase: bphD.
* CO2 <=> Formylmethanofuran. Formylmethanofuran + 2 Oxidized ferredoxin + H2O <=> Methanofuran + 2 Reduced ferredoxin + CO2 + 2 H+ (R03015, EC 1.2.7.12). Catalysed by formylmethanofuran dehydrogenase subunit A: E1956_20520; formylmethanofuran dehydrogenase subunit B: E1956_20515; formylmethanofuran dehydrogenase subunit C: E1956_20530.
* Formylmethanofuran <=> 5-Formyl-5,6,7,8-tetrahydromethanopterin. Formylmethanofuran + 5,6,7,8-Tetrahydromethanopterin <=> Methanofuran + 5-Formyl-5,6,7,8-tetrahydromethanopterin (R03390, EC 2.3.1.101). Catalysed by formylmethanofuran--tetrahydromethanopterin N-formyltransferase: fhcD (E1956_20525).
* 5-Formyl-5,6,7,8-tetrahydromethanopterin <=> 5,10-Methenyltetrahydromethanopterin. 5,10-Methenyltetrahydromethanopterin + H2O <=> 5-Formyl-5,6,7,8-tetrahydromethanopterin + H+ (R03464, EC 3.5.4.27). Catalysed by methenyltetrahydromethanopterin cyclohydrolase: E1956_20450.
* N-Acetyl-L-citrulline <=> L-Citrulline. N-Acetyl-L-citrulline + H2O <=> Acetate + L-Citrulline (R09107, EC 3.5.1.16). Catalysed by acetylornithine deacetylase: argE.
* Anthraniloyl-CoA <=> 2-Methylquinolin-4-ol. Anthraniloyl-CoA + 2 Malonyl-CoA <=> 2-Methylquinolin-4-ol + 3 CO2 + 3 CoA (R12049, EC 2.3.1.-). Catalysed by acyl carrier protein: E1956_04210, acpP (E1956_07885), E1956_39935.
* Indoleglycerol phosphate <=> Indole. Indoleglycerol phosphate <=> Indole + D-Glyceraldehyde 3-phosphate (R02340, EC 4.2.1.20). Catalysed by tryptophan synthase alpha chain: E1956_26690; tryptophan synthase beta chain: trpB.
* Acetate <=> Acetyl-CoA. ATP + Acetate + CoA <=> AMP + Diphosphate + Acetyl-CoA (R00235, EC 6.2.1.1). Catalysed by acetyl-CoA synthetase: acs (E1956_20685), E1956_26320, acs (E1956_32350), E1956_40310.
* 5,10-Methylenetetrahydrofolate <=> 5-Methyltetrahydrofolate. 5-Methyltetrahydrofolate + NAD+ <=> 5,10-Methylenetetrahydrofolate + NADH + H+ (R07168, EC 1.5.1.54). Catalysed by methylenetetrahydrofolate reductase (NADH): metF (E1956_03810).
* D-Glyceraldehyde 3-phosphate <=> 3-Phospho-D-glycerate. D-Glyceraldehyde 3-phosphate + NADP+ + H2O <=> 3-Phospho-D-glycerate + NADPH + H+ (R01058, EC 1.2.1.9). Catalysed by glyceraldehyde-3-phosphate dehydrogenase (NADP+): E1956_38285.
* Pseudooxynicotine <=> 4-Oxo-1-(3-pyridyl)-1-butanone. Pseudooxynicotine + H2O + 2 Ferricytochrome c <=> 4-Oxo-1-(3-pyridyl)-1-butanone + Methylamine + 2 Ferrocytochrome c + 2 H+ (R10103, EC 1.4.2.3). Catalysed by pseudooxynicotine dehydrogenase: E1956_19245.
* Phosphoenolpyruvate <=> 3-Phosphonopyruvate (R00661, EC 5.4.2.9). Catalysed by phosphoenolpyruvate phosphomutase: aepX (E1956_23915).
* 3-Phosphonopyruvate <=> Phosphonoacetaldehyde. 3-Phosphonopyruvate <=> Phosphonoacetaldehyde + CO2 (R04053, EC 4.1.1.82). Catalysed by phosphonopyruvate decarboxylase: aepY (E1956_23910).
* Thiamin monophosphate <=> Thiamine. Thiamin monophosphate + H2O <=> Thiamine + Orthophosphate (R02135, EC 3.1.3.100). Catalysed by ribosome biogenesis GTPase / thiamine phosphate phosphatase: rsgA (E1956_07570).
* 2-trans,6-trans-Farnesal <=> Farnesoic acid. 2-trans,6-trans-Farnesal + NAD+ + H2O <=> Farnesoic acid + NADH + H+ (R08146, EC 1.2.1.3). Catalysed by aldehyde dehydrogenase (NAD+): E1956_11100, E1956_14330, E1956_16095, E1956_16130, E1956_24285, E1956_34455, E1956_35970, E1956_40910, E1956_42920.
* Benzylsuccinate <=> Benzylsuccinyl-CoA. Benzylsuccinate + Succinyl-CoA <=> Benzylsuccinyl-CoA + Succinate (R05588, EC 2.8.3.15). Catalysed by benzylsuccinate CoA-transferase BbsF subunit: E1956_34635.
* E-Phenylitaconyl-CoA <=> (2S)-[(R)-Hydroxy(phenyl)methyl]succinyl-CoA. E-Phenylitaconyl-CoA + H2O <=> (2S)-[(R)-Hydroxy(phenyl)methyl]succinyl-CoA (R05599, EC 4.2.1.180). Catalysed by (E)-benzylidenesuccinyl-CoA hydratase: E1956_34645.
* Naphthalene <=> cis-1,2-Dihydronaphthalene-1,2-diol. Naphthalene + Oxygen + NADH + H+ <=> cis-1,2-Dihydronaphthalene-1,2-diol + NAD+ (R02968, EC 1.14.12.12). Catalysed by naphthalene 1,2-dioxygenase ferredoxin component: E1956_31985, E1956_38430; naphthalene 1,2-dioxygenase ferredoxin reductase component: E1956_38415.
* Undecaprenyl phosphate alpha-L-Ara4FN <=> Undecaprenyl phosphate alpha-L-Ara4N. Undecaprenyl phosphate alpha-L-Ara4FN + H2O <=> Undecaprenyl phosphate alpha-L-Ara4N + Formate (R07662, EC 3.5.1.-). Catalysed by undecaprenyl phosphate-alpha-L-ara4FN deformylase: E1956_09860.
* L-Threonine <=> 2-Oxobutanoate. L-Threonine <=> 2-Oxobutanoate + Ammonia (R00996, EC 4.3.1.19). Catalysed by threonine dehydratase: ilvA, E1956_10235.
* S-Adenosyl-L-homocysteine <=> S-Ribosyl-L-homocysteine. S-Adenosyl-L-homocysteine + H2O <=> S-Ribosyl-L-homocysteine + Adenine (R00194, EC 3.2.2.9). Catalysed by adenosylhomocysteine nucleosidase: E1956_12845.
* 7,8-Dihydroneopterin 3'-triphosphate <=> 6-Pyruvoyltetrahydropterin. 7,8-Dihydroneopterin 3'-triphosphate <=> 6-Pyruvoyltetrahydropterin + Triphosphate (R04286, EC 4.2.3.12). Catalysed by 6-pyruvoyltetrahydropterin/6-carboxytetrahydropterin synthase: queD.
* Ammonia <=> L-Glutamine. ATP + L-Glutamate + Ammonia <=> ADP + Orthophosphate + L-Glutamine (R00253, EC 6.3.1.2). Catalysed by glutamine synthetase: glnA (E1956_12285), glnT (E1956_20600), E1956_25160, E1956_30490, glnA (E1956_37695), E1956_38720.
* (2R)-3-Sulfolactate <=> 3-Sulfopyruvate. (2R)-3-Sulfolactate + NAD+ <=> 3-Sulfopyruvate + NADH + H+ (R07136, EC 1.1.1.37). Catalysed by malate dehydrogenase: E1956_26535, E1956_42405.
